One subsystem of 1249615.4 (emmamglass/PATHGENN), a genome-scale metabolic model of Mycobacterium tuberculosis K: 24 reactions and 43 genes.
The model file names no subsystems; reactions are grouped by the subsystem or pathway that their identifiers have in BiGG, VMH, KEGG or MetaCyc, so a group may be only a fragment of its pathway.
Gene identifiers with a prefix, such as mtb:TBMG_00492, appear to be sequence matches in KEGG and can belong to other species.

1. 2-Phospho-D-glycerate 2,3-phosphomutase, EC 5.4.2.1, 5.4.2.11, 5.4.2.12
   3-Phosphoglycerate ⇌ 2-Phospho-D-glycerate  (cytosol)
   Genes: mtb:TBMG_00492 or rge:RGE_44310 or vaa:AX767_06645 or mph:MLP_17010 or mtw:CQW49_16905

2. 14-3-2-protein, EC 4.2.1.11
   2-Phospho-D-glycerate ⇌ H2O + Phosphoenolpyruvate  (cytosol)
   Genes: mte:CCDC5079_0946

3. Gtp:Oxaloacetate Carboxy-Lyase (Adding Gtp;Phosphoenolpyruvate-Forming), EC 4.1.1.32
   Oxaloacetate + GTP ⇌ CO2 + GDP + Phosphoenolpyruvate  (cytosol)
   Genes: tbz:BK011_03200 or mtu:Rv0211

4. ATP:pyruvate 2-O-phosphotransferase, EC 2.7.1.40
   ADP + Phosphoenolpyruvate + H+ ⇌ ATP + Pyruvate  (cytosol)
   Genes: mtu:Rv1617 or mlp:MLM_2537

5. pyruvate dehydrogenase E1 component alpha subunit, EC 1.2.4.1, 2.2.1.6, 4.1.1.1
   Pyruvate + TPP + H+ → CO2 + 2-Hydroxyethyl-ThPP  (cytosol)
   Genes: mtu:Rv1820 or mtb:TBMG_01739 or mte:CCDC5079_2301 or mrh:MycrhN_0652 or mtu:Rv2496c or mtu:Rv0843

6. 2-(alpha-Hydroxyethyl)thiamine diphosphate:lipoamide, EC 1.2.4.1
   Lipoamide + 2-Hydroxyethyl-ThPP ⇌ TPP + S-Acetyldihydrolipoamide  (cytosol)
   Genes: mtb:TBMG_01739 or mte:CCDC5079_2301 or mtu:Rv2496c or mtu:Rv0843

7. DIHYDLIPACETRANS-RXN, EC 2.3.1.12
   Dihydrolipoamide + Acetyl-CoA ⇌ S-Acetyldihydrolipoamide + CoA  (cytosol)
   Genes: dor:Desor_4331 or mye:AB431_12205 or mtv:RVBD_2495c

8. pyruvate synthase, EC 1.2.7.-, 1.2.7.1
   CoA + Pyruvate + 2 Oxidizedferredoxin ⇌ CO2 + Acetyl-CoA + H+ + 2 Reducedferredoxin  (cytosol)
   Genes: mtc:MT2530 or mtl:CCDC5180_2235

9. Itp:Oxaloacetate Carboxy-Lyase (Adding Itp; Phosphoenolpyruvate-Forming), EC 4.1.1.32
   ITP + Oxaloacetate → IDP + CO2 + Phosphoenolpyruvate  (cytosol)
   Genes: tbz:BK011_03200 or mtu:Rv0211

10. ALCOHOL-DEHYDROG-RXN, EC 1.1.1.1, 1.1.1.71
   Ethanol + NAD ⇌ Acetaldehyde + NADH + H+  (cytosol)
   Genes: esi:Exig_1536 or mtu:Rv1862 or bts:Btus_1061 or mtu:Rv1530 or mmic:RN08_0185 or mtu:Rv0162c or mtu:Rv0761c

11. Aldehyde Dehydrogenase, Putative (Aldh), EC 1.2.1.3, 1.2.1.5
   H2O + NAD + Acetaldehyde ⇌ NADH + Acetate + 2 H+  (cytosol)
   Genes: mte:CCDC5079_0208 or mte:CCDC5079_0710 or mtu:Rv0147

12. Aldehyde Dehydrogenase, Putative / Antiquitin, Putative, EC 1.2.1.3, 1.2.1.4, 1.2.1.5
   H2O + NADP + Acetaldehyde ⇌ NADPH + Acetate + 2 H+  (cytosol)
   Genes: mtu:Rv0458

13. ATP:alpha-D-glucose 6-phosphotransferase, EC 2.7.1.1, 2.7.1.2
   ATP + ALPHA-D-GLUCOSE ⇌ 6-O-phosphonato-alpha-D-glucopyranose + ADP + H+  (cytosol)
   Genes: mtu:Rv0650 or xce:Xcel_2121

14. RXN-6182, EC 5.3.1.9
   6-O-phosphonato-alpha-D-glucopyranose ⇌ 6-O-phosphonato-beta-D-fructofuranose  (cytosol)
   Genes: mtu:Rv0946c

15. D-fructose 1,6-diphosphatase, EC 3.1.3.11
   H2O + 1,6-di-O-phosphonato-beta-D-fructofuranose ⇌ Phosphate + 6-O-phosphonato-beta-D-fructofuranose  (cytosol)
   Genes: mtf:TBFG_11120

16. 6-phosphofructokinase, EC 2.7.1.11
   ATP + 6-O-phosphonato-beta-D-fructofuranose ⇌ ADP + H+ + 1,6-di-O-phosphonato-beta-D-fructofuranose  (cytosol)
   Genes: mtu:Rv2029c

17. 1,6-Diphosphofructose aldolase, EC 4.1.2.13
   1,6-di-O-phosphonato-beta-D-fructofuranose ⇌ Glycerone-phosphate + Glyceraldehyde3-phosphate  (cytosol)
   Genes: mtu:Rv0363c

18. Triosephosphate Isomerase, EC 5.3.1.1
   Glyceraldehyde3-phosphate ⇌ Glycerone-phosphate  (cytosol)
   Genes: mtu:Rv1438

19. 3-phosphoglyceraldehyde dehydrogenase, EC 1.2.1.12, 1.2.1.59
   NAD + Phosphate + Glyceraldehyde3-phosphate ⇌ 1,3-Bisphospho-D-glycerate + NADH + H+  (cytosol)
   Genes: mtu:Rv1436

20. 3-PGK, EC 2.7.2.3
   ATP + 3-Phosphoglycerate ⇌ ADP + 1,3-Bisphospho-D-glycerate  (cytosol)
   Genes: mtu:Rv1437

21. Glucokinase, EC 2.7.1.1, 2.7.1.2
   beta-D-Glucose + ATP ⇌ beta-D-Glucose 6-phosphate + ADP + H+  (cytosol)
   Genes: mtu:Rv0650 or xce:Xcel_2121

22. Glucose-6-Phosphate Isomerase, EC 5.1.3.15, 5.3.1.9
   D-glucose-6-phosphate ⇌ beta-D-Glucose 6-phosphate  (cytosol)
   Genes: mtu:Rv0946c

23. Glucose-6-Phosphate Isomerase, EC 5.3.1.9
   beta-D-Glucose 6-phosphate ⇌ D-fructose-6-phosphate  (cytosol)
   Genes: mtu:Rv0946c

24. Enzyme N6-(Dihydrolipoyl)Lysine:Nad+ Oxidoreductase; Dihydrolipoyl Dehydrogenase, EC 1.8.1.4
   Dihydrolipoamide-E + NAD ⇌ Enzyme N6-(lipoyl)lysine + NADH + H+  (cytosol)
   Genes: mtu:Rv0462 or gvi:glr3029

Subsystem: Glycolysis / Gluconeogenesis